EMBL GEMs Roseburia hominis A2 183: Valine, leucine, and isoleucine metabolism
Organism: Roseburia hominis A2 183
15 reactions and 11 genes.
The model file names no subsystems; reactions are grouped by the subsystem or pathway that their identifiers have in BiGG, VMH, KEGG or MetaCyc, so a group may be only a fragment of its pathway.

1. Acetolactate synthase (ACLS), EC 2.2.1.6
   H+ + 2 Pyruvate -> (S)-2-Acetolactate + CO2  (cytosol)
   Genes: WP_014079410.1 or (WP_014079060.1 and WP_014079410.1) or (WP_014079410.1 and WP_014079765.1)

2. Ketol-acid reductoisomerase (2,3-dihydroxy-3-methylbutanoate) (KARA1), EC 1.1.1.86
   (R)-2,3-Dihydroxy-3-methylbutanoate + NADP+ <-> (S)-2-Acetolactate + H+ + NADPH  (cytosol)
   Genes: WP_014079764.1

3. Dihydroxy-acid dehydratase (2,3-dihydroxy-3-methylbutanoate) (DHAD1), EC 4.2.1.9
   (R)-2,3-Dihydroxy-3-methylbutanoate -> 3-Methyl-2-oxobutanoate + H2O  (cytosol)
   Genes: WP_014079409.1

4. 2-isopropylmalate synthase (IPPS), EC 2.3.3.13
   3-Methyl-2-oxobutanoate + Acetyl-CoA + H2O -> 3-Carboxy-3-hydroxy-4-methylpentanoate + CoA + H+  (cytosol)
   Genes: WP_014080854.1

5. 2-isopropylmalate hydratase (IPPMIb), EC 4.2.1.33
   2-Isopropylmaleate + H2O <-> 3-Carboxy-3-hydroxy-4-methylpentanoate  (cytosol)
   Genes: WP_014079757.1 and WP_014079758.1

6. Valine transaminase (VALTA), EC 2.6.1.6
   2-Oxoglutarate + L-Valine <-> 3-Methyl-2-oxobutanoate + L-Glutamate  (cytosol)
   Genes: WP_014078938.1

7. Isoleucine transaminase (ILETA), EC 2.6.1.42
   2-Oxoglutarate + L-Isoleucine <-> (S)-3-Methyl-2-oxopentanoate + L-Glutamate  (cytosol)
   Genes: WP_014078938.1

8. Leucine transaminase (LEUTA), EC 2.6.1.67
   2-Oxoglutarate + L-Leucine <-> 4-Methyl-2-oxopentanoate + L-Glutamate  (cytosol)
   Genes: WP_014078938.1

9. 3-isopropylmalate dehydrogenase (IPMD), EC 1.1.1.85
   3-Carboxy-2-hydroxy-4-methylpentanoate + NAD+ -> 3-Carboxy-4-methyl-2-oxopentanoate + H+ + NADH  (cytosol)
   Genes: WP_014079408.1

10. 2-Oxo-4-methyl-3-carboxypentanoate decarboxylation (OMCDC), EC 1.1.1.85
   3-Carboxy-4-methyl-2-oxopentanoate + H+ -> 4-Methyl-2-oxopentanoate + CO2  (cytosol)
   Genes: WP_014079408.1 (can also be spontaneous)

11. 3-isopropylmalate dehydratase (IPPMIa), EC 4.2.1.33
   3-Carboxy-2-hydroxy-4-methylpentanoate <-> 2-Isopropylmaleate + H2O  (cytosol)
   Genes: WP_014079757.1 and WP_014079758.1

12. L-threonine deaminase (THRD_L), EC 4.3.1.19
   L-Threonine -> 2-Oxobutanoate + Ammonium  (cytosol)
   Genes: WP_014080112.1

13. 2-aceto-2-hydroxybutanoate synthase (ACHBS), EC 2.2.1.6
   2-Oxobutanoate + H+ + Pyruvate -> (S)-2-Aceto-2-hydroxybutanoate + CO2  (cytosol)
   Genes: (WP_014079060.1 and WP_014079410.1) or (WP_014079410.1 and WP_014079765.1)

14. Ketol-acid reductoisomerase (2-Acetolactate) (KARA2), EC 1.1.1.86
   (S)-2-Aceto-2-hydroxybutanoate + H+ + NADPH <-> (R)-2,3-Dihydroxy-3-methylpentanoate + NADP+  (cytosol)
   Genes: WP_014079764.1

15. Dihydroxy-acid dehydratase (2,3-dihydroxy-3-methylpentanoate) (DHAD2), EC 4.2.1.9
   (R)-2,3-Dihydroxy-3-methylpentanoate -> (S)-3-Methyl-2-oxopentanoate + H2O  (cytosol)
   Genes: WP_014079409.1

Genes: WP_014079060.1, WP_014079410.1, WP_014079765.1, WP_014079409.1, WP_014078938.1, WP_014079408.1, WP_014079757.1, WP_014079758.1, WP_014080854.1, WP_014079764.1, WP_014080112.1